Pathway: beta-Alanine metabolism - Pseudomonas sp. SD17-1
KEGG pathway psdd00410
Organism: Pseudomonas sp. SD17-1 (Prokaryotes > Bacteria > other Gammaproteobacteria > Pseudomonas)
The steps and any description are KEGG's general ones. This genome's genes are matched to them by orthology.
Only part of this genome's gene assignments is listed here.
Class: Metabolism > Metabolism of other amino acids

Reactions:
Propenoyl-CoA <=> 3-Hydroxypropionyl-CoA. 3-Hydroxypropionyl-CoA <=> Propenoyl-CoA + H2O (R03045, EC 4.2.1.17). Catalysed by 3-hydroxyacyl-CoA dehydrogenase / enoyl-CoA hydratase / 3-hydroxybutyryl-CoA epimerase / enoyl-CoA isomerase: fadB (N0B28_17985).
3-Oxopropanoate => Acetyl-CoA. 3-Oxopropanoate + CoA + NAD+ <=> Acetyl-CoA + CO2 + NADH + H+ (R00705, EC 1.2.1.18, 1.2.1.27). Catalysed by malonate-semialdehyde dehydrogenase (acetylating) / methylmalonate-semialdehyde dehydrogenase: N0B28_03070.
3-Oxopropanoate => Acetyl-CoA. 3-Oxopropanoate + CoA + NADP+ <=> Acetyl-CoA + CO2 + NADPH + H+ (R00706, EC 1.2.1.18). Catalysed by malonate-semialdehyde dehydrogenase (acetylating) / methylmalonate-semialdehyde dehydrogenase: N0B28_03070.
beta-Alanine => Pantothenate. ATP + (R)-Pantoate + beta-Alanine <=> AMP + Diphosphate + Pantothenate (R02473, EC 6.3.2.1). Catalysed by pantoate--beta-alanine ligase: panC (N0B28_22430).
5,6-Dihydrouracil <=> Uracil. 5,6-Dihydrouracil + NAD+ <=> Uracil + NADH + H+ (R00977, EC 1.3.1.1). Catalysed by dihydropyrimidine dehydrogenase (NAD+) subunit PreA: preA (N0B28_11385).
